Pathway: Fatty acid metabolism - Sordaria macrospora
KEGG pathway smp01212
Organism: Sordaria macrospora (Eukaryotes > Fungi > Ascomycetes > Sordariomycetes)
The steps and any description are KEGG's general ones. This genome's genes are matched to them by orthology.
Class: Pathway map

[Fatty acid biosynthesis, elongation (module M00083, complete in this genome)]
1. Acetyl-[acyl-carrier protein] + Malonyl-[acyl-carrier protein] => Acetoacetyl-[acp]. Acetyl-[acyl-carrier protein] + Malonyl-[acyl-carrier protein] <=> Acetoacetyl-[acp] + CO2 + Acyl-carrier protein (R04355, EC 2.3.1.179, 2.3.1.86). Catalysed by fatty acid synthase subunit alpha, fungi type: SMAC4_00841 (10807464), SMAC_00841; 3-oxoacyl-[acyl-carrier-protein] synthase II: SMAC4_00143 (10809195), SMAC_00143.
2. Acetoacetyl-[acp] => (3R)-3-Hydroxybutanoyl-[acyl-carrier protein]. (3R)-3-Hydroxybutanoyl-[acyl-carrier protein] + NADP+ <=> Acetoacetyl-[acp] + NADPH + H+ (R04533, EC 1.1.1.100, 2.3.1.86). Catalysed by 3-oxoacyl-[acyl-carrier protein] reductase: SMAC4_05880 (10803081), SMAC4_08576 (10807248), SMAC4_08180 (10808742), teh (SMAC_05880), SMAC_08180, SMAC_08576; fatty acid synthase subunit alpha, fungi type: SMAC4_00841, SMAC_00841.
3. (3R)-3-Hydroxybutanoyl-[acyl-carrier protein] => But-2-enoyl-[acyl-carrier protein]. (3R)-3-Hydroxybutanoyl-[acyl-carrier protein] <=> But-2-enoyl-[acyl-carrier protein] + H2O (R04428, EC 2.3.1.86). Catalysed by fatty acid synthase subunit beta, fungi type: SMAC4_00840 (10807463), SMAC_00840.
4. But-2-enoyl-[acyl-carrier protein] => Butyryl-[acp]. Butyryl-[acp] + NADP+ <=> But-2-enoyl-[acyl-carrier protein] + NADPH + H+ (R04430, EC 2.3.1.86, 1.3.1.-). Catalysed by fatty acid synthase subunit beta, fungi type: SMAC4_00840, SMAC_00840; mitochondrial enoyl-[acyl-carrier protein] reductase / trans-2-enoyl-CoA reductase: SMAC4_01336 (10810132), SMAC_01336.
5. Butyryl-[acp] + Malonyl-[acyl-carrier protein] => 3-Oxohexanoyl-[acp]. Butyryl-[acp] + Malonyl-[acyl-carrier protein] <=> 3-Oxohexanoyl-[acp] + CO2 + Acyl-carrier protein (R04952, EC 2.3.1.179, 2.3.1.86). Catalysed by fatty acid synthase subunit alpha, fungi type: SMAC4_00841, SMAC_00841; 3-oxoacyl-[acyl-carrier-protein] synthase II: SMAC4_00143, SMAC_00143.
6. 3-Oxohexanoyl-[acp] => (3R)-3-Hydroxyhexanoyl-[acyl-carrier protein]. (3R)-3-Hydroxyhexanoyl-[acyl-carrier protein] + NADP+ <=> 3-Oxohexanoyl-[acp] + NADPH + H+ (R04953, EC 1.1.1.100, 2.3.1.86). Catalysed by 3-oxoacyl-[acyl-carrier protein] reductase: SMAC4_05880, SMAC4_08576, SMAC4_08180, teh, SMAC_08180, SMAC_08576; fatty acid synthase subunit alpha, fungi type: SMAC4_00841, SMAC_00841.
7. (3R)-3-Hydroxyhexanoyl-[acyl-carrier protein] => trans-Hex-2-enoyl-[acp]. (3R)-3-Hydroxyhexanoyl-[acyl-carrier protein] <=> trans-Hex-2-enoyl-[acp] + H2O (R04954, EC 2.3.1.86). Catalysed by fatty acid synthase subunit beta, fungi type: SMAC4_00840, SMAC_00840.
8. trans-Hex-2-enoyl-[acp] => Hexanoyl-[acp]. Hexanoyl-[acp] + NADP+ <=> trans-Hex-2-enoyl-[acp] + NADPH + H+ (R04956, EC 2.3.1.86, 1.3.1.-). Catalysed by fatty acid synthase subunit beta, fungi type: SMAC4_00840, SMAC_00840; mitochondrial enoyl-[acyl-carrier protein] reductase / trans-2-enoyl-CoA reductase: SMAC4_01336, SMAC_01336.
9. Hexanoyl-[acp] + Malonyl-[acyl-carrier protein] => 3-Oxooctanoyl-[acp]. Hexanoyl-[acp] + Malonyl-[acyl-carrier protein] <=> 3-Oxooctanoyl-[acp] + CO2 + Acyl-carrier protein (R04957, EC 2.3.1.179, 2.3.1.86). Catalysed by fatty acid synthase subunit alpha, fungi type: SMAC4_00841, SMAC_00841; 3-oxoacyl-[acyl-carrier-protein] synthase II: SMAC4_00143, SMAC_00143.
10. 3-Oxooctanoyl-[acp] => (3R)-3-Hydroxyoctanoyl-[acyl-carrier protein]. (3R)-3-Hydroxyoctanoyl-[acyl-carrier protein] + NADP+ <=> 3-Oxooctanoyl-[acp] + NADPH + H+ (R04536, EC 1.1.1.100, 2.3.1.86). Catalysed by 3-oxoacyl-[acyl-carrier protein] reductase: SMAC4_05880, SMAC4_08576, SMAC4_08180, teh, SMAC_08180, SMAC_08576; fatty acid synthase subunit alpha, fungi type: SMAC4_00841, SMAC_00841.
11. (3R)-3-Hydroxyoctanoyl-[acyl-carrier protein] => trans-Oct-2-enoyl-[acp]. (3R)-3-Hydroxyoctanoyl-[acyl-carrier protein] <=> trans-Oct-2-enoyl-[acp] + H2O (R04537, EC 2.3.1.86). Catalysed by fatty acid synthase subunit beta, fungi type: SMAC4_00840, SMAC_00840.
12. trans-Oct-2-enoyl-[acp] => Octanoyl-[acp]. Octanoyl-[acp] + NADP+ <=> trans-Oct-2-enoyl-[acp] + NADPH + H+ (R04959, EC 2.3.1.86, 1.3.1.-). Catalysed by fatty acid synthase subunit beta, fungi type: SMAC4_00840, SMAC_00840; mitochondrial enoyl-[acyl-carrier protein] reductase / trans-2-enoyl-CoA reductase: SMAC4_01336, SMAC_01336.
13. Octanoyl-[acp] + Malonyl-[acyl-carrier protein] => 3-Oxodecanoyl-[acp]. Octanoyl-[acp] + Malonyl-[acyl-carrier protein] <=> 3-Oxodecanoyl-[acp] + CO2 + Acyl-carrier protein (R04960, EC 2.3.1.179, 2.3.1.86). Catalysed by fatty acid synthase subunit alpha, fungi type: SMAC4_00841, SMAC_00841; 3-oxoacyl-[acyl-carrier-protein] synthase II: SMAC4_00143, SMAC_00143.
14. 3-Oxodecanoyl-[acp] => (3R)-3-Hydroxydecanoyl-[acyl-carrier protein]. (3R)-3-Hydroxydecanoyl-[acyl-carrier protein] + NADP+ <=> 3-Oxodecanoyl-[acp] + NADPH (R04534, EC 1.1.1.100, 2.3.1.86). Catalysed by 3-oxoacyl-[acyl-carrier protein] reductase: SMAC4_05880, SMAC4_08576, SMAC4_08180, teh, SMAC_08180, SMAC_08576; fatty acid synthase subunit alpha, fungi type: SMAC4_00841, SMAC_00841.
15. (3R)-3-Hydroxydecanoyl-[acyl-carrier protein] => trans-Dec-2-enoyl-[acp]. (3R)-3-Hydroxydecanoyl-[acyl-carrier protein] <=> trans-Dec-2-enoyl-[acp] + H2O (R04535, EC 2.3.1.86). Catalysed by fatty acid synthase subunit beta, fungi type: SMAC4_00840, SMAC_00840.
16. trans-Dec-2-enoyl-[acp] => Decanoyl-[acp]. Decanoyl-[acp] + NADP+ <=> trans-Dec-2-enoyl-[acp] + NADPH + H+ (R04962, EC 2.3.1.86, 1.3.1.-). Catalysed by fatty acid synthase subunit beta, fungi type: SMAC4_00840, SMAC_00840; mitochondrial enoyl-[acyl-carrier protein] reductase / trans-2-enoyl-CoA reductase: SMAC4_01336, SMAC_01336.
17. Decanoyl-[acp] + Malonyl-[acyl-carrier protein] => 3-Oxododecanoyl-[acp]. Decanoyl-[acp] + Malonyl-[acyl-carrier protein] <=> 3-Oxododecanoyl-[acp] + CO2 + Acyl-carrier protein (R04963, EC 2.3.1.179, 2.3.1.86). Catalysed by fatty acid synthase subunit alpha, fungi type: SMAC4_00841, SMAC_00841; 3-oxoacyl-[acyl-carrier-protein] synthase II: SMAC4_00143, SMAC_00143.
18. 3-Oxododecanoyl-[acp] => (3R)-3-Hydroxydodecanoyl-[acyl-carrier protein]. (3R)-3-Hydroxydodecanoyl-[acyl-carrier protein] + NADP+ <=> 3-Oxododecanoyl-[acp] + NADPH + H+ (R04964, EC 1.1.1.100, 2.3.1.86). Catalysed by 3-oxoacyl-[acyl-carrier protein] reductase: SMAC4_05880, SMAC4_08576, SMAC4_08180, teh, SMAC_08180, SMAC_08576; fatty acid synthase subunit alpha, fungi type: SMAC4_00841, SMAC_00841.
19. (3R)-3-Hydroxydodecanoyl-[acyl-carrier protein] => trans-Dodec-2-enoyl-[acp]. (3R)-3-Hydroxydodecanoyl-[acyl-carrier protein] <=> trans-Dodec-2-enoyl-[acp] + H2O (R04965, EC 2.3.1.86). Catalysed by fatty acid synthase subunit beta, fungi type: SMAC4_00840, SMAC_00840.
20. trans-Dodec-2-enoyl-[acp] => Dodecanoyl-[acyl-carrier protein]. Dodecanoyl-[acyl-carrier protein] + NADP+ <=> trans-Dodec-2-enoyl-[acp] + NADPH + H+ (R04725, EC 2.3.1.86, 1.3.1.-). Catalysed by fatty acid synthase subunit beta, fungi type: SMAC4_00840, SMAC_00840; mitochondrial enoyl-[acyl-carrier protein] reductase / trans-2-enoyl-CoA reductase: SMAC4_01336, SMAC_01336.
21. Dodecanoyl-[acyl-carrier protein] + Malonyl-[acyl-carrier protein] => 3-Oxotetradecanoyl-[acp]. Dodecanoyl-[acyl-carrier protein] + Malonyl-[acyl-carrier protein] <=> 3-Oxotetradecanoyl-[acp] + CO2 + Acyl-carrier protein (R04726, EC 2.3.1.179, 2.3.1.86). Catalysed by fatty acid synthase subunit alpha, fungi type: SMAC4_00841, SMAC_00841; 3-oxoacyl-[acyl-carrier-protein] synthase II: SMAC4_00143, SMAC_00143.
22. 3-Oxotetradecanoyl-[acp] => (3R)-3-Hydroxytetradecanoyl-[acyl-carrier protein]. (3R)-3-Hydroxytetradecanoyl-[acyl-carrier protein] + NADP+ <=> 3-Oxotetradecanoyl-[acp] + NADPH + H+ (R04566, EC 1.1.1.100, 2.3.1.86). Catalysed by 3-oxoacyl-[acyl-carrier protein] reductase: SMAC4_05880, SMAC4_08576, SMAC4_08180, teh, SMAC_08180, SMAC_08576; fatty acid synthase subunit alpha, fungi type: SMAC4_00841, SMAC_00841.
23. (3R)-3-Hydroxytetradecanoyl-[acyl-carrier protein] => trans-Tetradec-2-enoyl-[acp]. (3R)-3-Hydroxytetradecanoyl-[acyl-carrier protein] <=> trans-Tetradec-2-enoyl-[acp] + H2O (R04568, EC 2.3.1.86). Catalysed by fatty acid synthase subunit beta, fungi type: SMAC4_00840, SMAC_00840.
24. trans-Tetradec-2-enoyl-[acp] => Tetradecanoyl-[acp]. Tetradecanoyl-[acp] + NADP+ <=> trans-Tetradec-2-enoyl-[acp] + NADPH + H+ (R04967, EC 2.3.1.86, 1.3.1.-). Catalysed by fatty acid synthase subunit beta, fungi type: SMAC4_00840, SMAC_00840; mitochondrial enoyl-[acyl-carrier protein] reductase / trans-2-enoyl-CoA reductase: SMAC4_01336, SMAC_01336.
25. Tetradecanoyl-[acp] + Malonyl-[acyl-carrier protein] => 3-Oxohexadecanoyl-[acp]. Tetradecanoyl-[acp] + Malonyl-[acyl-carrier protein] <=> 3-Oxohexadecanoyl-[acp] + CO2 + Acyl-carrier protein (R04968, EC 2.3.1.179, 2.3.1.86). Catalysed by fatty acid synthase subunit alpha, fungi type: SMAC4_00841, SMAC_00841; 3-oxoacyl-[acyl-carrier-protein] synthase II: SMAC4_00143, SMAC_00143.
26. 3-Oxohexadecanoyl-[acp] => (3R)-3-Hydroxypalmitoyl-[acyl-carrier protein]. (3R)-3-Hydroxypalmitoyl-[acyl-carrier protein] + NADP+ <=> 3-Oxohexadecanoyl-[acp] + NADPH + H+ (R04543, EC 1.1.1.100, 2.3.1.86). Catalysed by 3-oxoacyl-[acyl-carrier protein] reductase: SMAC4_05880, SMAC4_08576, SMAC4_08180, teh, SMAC_08180, SMAC_08576; fatty acid synthase subunit alpha, fungi type: SMAC4_00841, SMAC_00841.
27. (3R)-3-Hydroxypalmitoyl-[acyl-carrier protein] => trans-Hexadec-2-enoyl-[acp]. (3R)-3-Hydroxypalmitoyl-[acyl-carrier protein] <=> trans-Hexadec-2-enoyl-[acp] + H2O (R04544, EC 2.3.1.86). Catalysed by fatty acid synthase subunit beta, fungi type: SMAC4_00840, SMAC_00840.
28. trans-Hexadec-2-enoyl-[acp] => Hexadecanoyl-[acp]. Hexadecanoyl-[acp] + NADP+ <=> trans-Hexadec-2-enoyl-[acp] + NADPH + H+ (R04970, EC 2.3.1.86, 1.3.1.-). Catalysed by fatty acid synthase subunit beta, fungi type: SMAC4_00840, SMAC_00840; mitochondrial enoyl-[acyl-carrier protein] reductase / trans-2-enoyl-CoA reductase: SMAC4_01336, SMAC_01336.

[Fatty acid biosynthesis, initiation (module M00082, complete in this genome)]
1. Acetyl-CoA => Malonyl-CoA. ATP + Acetyl-CoA + HCO3- <=> ADP + Orthophosphate + Malonyl-CoA (R00742, EC 6.4.1.2). Catalysed by acetyl-CoA carboxylase / biotin carboxylase 1: SMAC4_09567 (10801298), SMAC_09567.
2. Malonyl-CoA => Malonyl-[acyl-carrier protein]. Malonyl-CoA + Acyl-carrier protein <=> CoA + Malonyl-[acyl-carrier protein] (R01626, EC 2.3.1.39, 2.3.1.86). Catalysed by [acyl-carrier-protein] S-malonyltransferase: SMAC4_06184 (10802215), SMAC_06184; fatty acid synthase subunit beta, fungi type: SMAC4_00840, SMAC_00840.
3. From the substrate of step 1: Acetyl-CoA => Acetyl-[acyl-carrier protein]. Acetyl-CoA + Acyl-carrier protein <=> CoA + Acetyl-[acyl-carrier protein] (R01624, EC 2.3.1.86). Catalysed by fatty acid synthase subunit beta, fungi type: SMAC4_00840, SMAC_00840.
4. Acetyl-[acyl-carrier protein] + Malonyl-[acyl-carrier protein] => Acetoacetyl-[acp]. Reaction R04355 (SMAC4_00841, SMAC_00841, SMAC4_00143, SMAC_00143), as in step 1 of module M00083.

[beta-Oxidation (module M00087, partly present)]
1. Palmitoyl-CoA => trans-Hexadec-2-enoyl-CoA. Palmitoyl-CoA + FAD <=> trans-Hexadec-2-enoyl-CoA + FADH2 (R01279, EC 1.3.8.7). Catalysed by acyl-CoA dehydrogenase: SMAC4_07559 (10801845), SMAC4_00284 (10809328), SMAC_00284, SMAC_07559.
2. trans-Hexadec-2-enoyl-CoA <=> (S)-3-Hydroxyhexadecanoyl-CoA. (S)-3-Hydroxyhexadecanoyl-CoA <=> trans-Hexadec-2-enoyl-CoA + H2O (R04738, EC 4.2.1.17). Catalysed by enoyl-CoA hydratase: SMAC4_02210 (10808047), SMAC_02210.
3. (S)-3-Hydroxyhexadecanoyl-CoA <=> 3-Oxopalmitoyl-CoA. Reaction R04737. No gene is listed for this step.
4. 3-Oxopalmitoyl-CoA <=> Tetradecanoyl-CoA + Acetyl-CoA. Tetradecanoyl-CoA + Acetyl-CoA <=> CoA + 3-Oxopalmitoyl-CoA (R03991, EC 2.3.1.16). Catalysed by acetyl-CoA acyltransferase 1: SMAC4_07268 (10805345), SMAC4_03278 (10810615), SMAC4_03432 (10810769), SMAC_03278, SMAC_03432, SMAC_07268.
5. Tetradecanoyl-CoA => trans-Tetradec-2-enoyl-CoA. Tetradecanoyl-CoA + FAD <=> trans-Tetradec-2-enoyl-CoA + FADH2 (R03990, EC 1.3.8.7). Catalysed by acyl-CoA dehydrogenase: SMAC4_07559, SMAC4_00284, SMAC_00284, SMAC_07559.
6. trans-Tetradec-2-enoyl-CoA <=> (S)-3-Hydroxytetradecanoyl-CoA. (S)-3-Hydroxytetradecanoyl-CoA <=> trans-Tetradec-2-enoyl-CoA + H2O (R04740, EC 4.2.1.17). Catalysed by enoyl-CoA hydratase: SMAC4_02210, SMAC_02210.
7. (S)-3-Hydroxytetradecanoyl-CoA <=> 3-Oxotetradecanoyl-CoA. Reaction R04739. No gene is listed for this step.
8. 3-Oxotetradecanoyl-CoA <=> Lauroyl-CoA + Acetyl-CoA. Lauroyl-CoA + Acetyl-CoA <=> CoA + 3-Oxotetradecanoyl-CoA (R03858, EC 2.3.1.16). Catalysed by acetyl-CoA acyltransferase 1: SMAC4_07268, SMAC4_03278, SMAC4_03432, SMAC_03278, SMAC_03432, SMAC_07268.
9. Lauroyl-CoA => 2-trans-Dodecenoyl-CoA. Lauroyl-CoA + FAD <=> 2-trans-Dodecenoyl-CoA + FADH2 (R03857, EC 1.3.8.7). Catalysed by acyl-CoA dehydrogenase: SMAC4_07559, SMAC4_00284, SMAC_00284, SMAC_07559.
10. 2-trans-Dodecenoyl-CoA <=> (S)-3-Hydroxydodecanoyl-CoA. (S)-3-Hydroxydodecanoyl-CoA <=> 2-trans-Dodecenoyl-CoA + H2O (R04170, EC 4.2.1.17). Catalysed by enoyl-CoA hydratase: SMAC4_02210, SMAC_02210.
11. (S)-3-Hydroxydodecanoyl-CoA <=> 3-Oxododecanoyl-CoA. Reaction R04741. No gene is listed for this step.
12. 3-Oxododecanoyl-CoA <=> Decanoyl-CoA + Acetyl-CoA. Decanoyl-CoA + Acetyl-CoA <=> CoA + 3-Oxododecanoyl-CoA (R04742, EC 2.3.1.16). Catalysed by acetyl-CoA acyltransferase 1: SMAC4_07268, SMAC4_03278, SMAC4_03432, SMAC_03278, SMAC_03432, SMAC_07268.
13. Decanoyl-CoA => trans-Dec-2-enoyl-CoA. Decanoyl-CoA + FAD <=> trans-Dec-2-enoyl-CoA + FADH2 (R04754, EC 1.3.8.7). Catalysed by acyl-CoA dehydrogenase: SMAC4_07559, SMAC4_00284, SMAC_00284, SMAC_07559.
14. trans-Dec-2-enoyl-CoA <=> (S)-Hydroxydecanoyl-CoA. (S)-Hydroxydecanoyl-CoA <=> trans-Dec-2-enoyl-CoA + H2O (R04744, EC 4.2.1.17). Catalysed by enoyl-CoA hydratase: SMAC4_02210, SMAC_02210.
15. (S)-Hydroxydecanoyl-CoA <=> 3-Oxodecanoyl-CoA. Reaction R04743. No gene is listed for this step.
16. 3-Oxodecanoyl-CoA <=> Octanoyl-CoA + Acetyl-CoA. Octanoyl-CoA + Acetyl-CoA <=> CoA + 3-Oxodecanoyl-CoA (R03778, EC 2.3.1.16). Catalysed by acetyl-CoA acyltransferase 1: SMAC4_07268, SMAC4_03278, SMAC4_03432, SMAC_03278, SMAC_03432, SMAC_07268.
17. Octanoyl-CoA => trans-Oct-2-enoyl-CoA. Octanoyl-CoA + FAD <=> trans-Oct-2-enoyl-CoA + FADH2 (R03777, EC 1.3.8.7). Catalysed by acyl-CoA dehydrogenase: SMAC4_07559, SMAC4_00284, SMAC_00284, SMAC_07559.
18. trans-Oct-2-enoyl-CoA <=> (S)-3-Hydroxyoctanoyl-CoA. (S)-3-Hydroxyoctanoyl-CoA <=> trans-Oct-2-enoyl-CoA + H2O (R04746, EC 4.2.1.17). Catalysed by enoyl-CoA hydratase: SMAC4_02210, SMAC_02210.
19. (S)-3-Hydroxyoctanoyl-CoA <=> 3-Oxooctanoyl-CoA. Reaction R04745. No gene is listed for this step.
20. 3-Oxooctanoyl-CoA <=> Hexanoyl-CoA + Acetyl-CoA. Hexanoyl-CoA + Acetyl-CoA <=> CoA + 3-Oxooctanoyl-CoA (R04747, EC 2.3.1.16). Catalysed by acetyl-CoA acyltransferase 1: SMAC4_07268, SMAC4_03278, SMAC4_03432, SMAC_03278, SMAC_03432, SMAC_07268.
21. Hexanoyl-CoA => trans-Hex-2-enoyl-CoA. Hexanoyl-CoA + FAD <=> trans-Hex-2-enoyl-CoA + FADH2 (R04751, EC 1.3.8.5, 1.3.8.7). Catalysed by acyl-CoA dehydrogenase: SMAC4_07559, SMAC4_00284, SMAC_00284, SMAC_07559; short-chain 2-methylacyl-CoA dehydrogenase: SMAC4_04665 (10803883), SMAC_04665.
22. trans-Hex-2-enoyl-CoA <=> (S)-Hydroxyhexanoyl-CoA. (S)-Hydroxyhexanoyl-CoA <=> trans-Hex-2-enoyl-CoA + H2O (R04749, EC 4.2.1.17). Catalysed by enoyl-CoA hydratase: SMAC4_02210, SMAC_02210.
23. (S)-Hydroxyhexanoyl-CoA <=> 3-Oxohexanoyl-CoA. Reaction R04748. No gene is listed for this step.
24. 3-Oxohexanoyl-CoA <=> Butanoyl-CoA + Acetyl-CoA. Acetyl-CoA + Butanoyl-CoA <=> CoA + 3-Oxohexanoyl-CoA (R01177, EC 2.3.1.16, 2.3.1.9). Catalysed by acetyl-CoA C-acetyltransferase: SMAC4_05789 (10803631), SMAC4_04779 (10803996), SMAC_04779, SMAC_05789; acetyl-CoA acyltransferase 1: SMAC4_07268, SMAC4_03278, SMAC4_03432, SMAC_03278, SMAC_03432, SMAC_07268.
25. Butanoyl-CoA <=> Crotonoyl-CoA. Butanoyl-CoA + FAD <=> FADH2 + Crotonoyl-CoA (R01175, EC 1.3.8.7). Catalysed by acyl-CoA dehydrogenase: SMAC4_07559, SMAC4_00284, SMAC_00284, SMAC_07559; short-chain 2-methylacyl-CoA dehydrogenase: SMAC4_04665, SMAC_04665.
26. Crotonoyl-CoA <=> (S)-3-Hydroxybutanoyl-CoA. (S)-3-Hydroxybutanoyl-CoA <=> Crotonoyl-CoA + H2O (R03026, EC 4.2.1.17). Catalysed by enoyl-CoA hydratase: SMAC4_02210, SMAC_02210.
27. (S)-3-Hydroxybutanoyl-CoA <=> Acetoacetyl-CoA. Reaction R01975. No gene is listed for this step.
28. Acetoacetyl-CoA <=> Acetyl-CoA. 2 Acetyl-CoA <=> CoA + Acetoacetyl-CoA (R00238, EC 2.3.1.16, 2.3.1.9). Catalysed by acetyl-CoA C-acetyltransferase: SMAC4_05789, SMAC4_04779, SMAC_04779, SMAC_05789; acetyl-CoA acyltransferase 1: SMAC4_07268, SMAC4_03278, SMAC4_03432, SMAC_03278, SMAC_03432, SMAC_07268.

[Further reactions]
  trans-Hex-2-enoyl-CoA => Hexanoyl-CoA. trans-Hex-2-enoyl-CoA + NADPH + H+ <=> Hexanoyl-CoA + NADP+ (R06985, EC 1.3.1.38). Catalysed by mitochondrial enoyl-[acyl-carrier protein] reductase / trans-2-enoyl-CoA reductase: SMAC4_01336, SMAC_01336.
  trans-Oct-2-enoyl-CoA => Octanoyl-CoA. Octanoyl-CoA + NADP+ <=> trans-Oct-2-enoyl-CoA + NADPH + H+ (R03776, EC 1.3.1.38). Catalysed by mitochondrial enoyl-[acyl-carrier protein] reductase / trans-2-enoyl-CoA reductase: SMAC4_01336, SMAC_01336.
  trans-Dec-2-enoyl-CoA => Decanoyl-CoA. Decanoyl-CoA + NADP+ <=> trans-Dec-2-enoyl-CoA + NADPH + H+ (R04753, EC 1.3.1.38). Catalysed by mitochondrial enoyl-[acyl-carrier protein] reductase / trans-2-enoyl-CoA reductase: SMAC4_01336, SMAC_01336.
  2-trans-Dodecenoyl-CoA => Lauroyl-CoA. Lauroyl-CoA + NADP+ <=> 2-trans-Dodecenoyl-CoA + NADPH + H+ (R03856, EC 1.3.1.38). Catalysed by mitochondrial enoyl-[acyl-carrier protein] reductase / trans-2-enoyl-CoA reductase: SMAC4_01336, SMAC_01336.
  trans-Tetradec-2-enoyl-CoA => Tetradecanoyl-CoA. Tetradecanoyl-CoA + NADP+ <=> trans-Tetradec-2-enoyl-CoA + NADPH + H+ (R03989, EC 1.3.1.38). Catalysed by mitochondrial enoyl-[acyl-carrier protein] reductase / trans-2-enoyl-CoA reductase: SMAC4_01336, SMAC_01336.
  trans-Hexadec-2-enoyl-CoA => Palmitoyl-CoA. Palmitoyl-CoA + NADP+ <=> trans-Hexadec-2-enoyl-CoA + NADPH + H+ (R01278, EC 1.3.1.38). Catalysed by mitochondrial enoyl-[acyl-carrier protein] reductase / trans-2-enoyl-CoA reductase: SMAC4_01336, SMAC_01336.
  (6Z,9Z,12Z,15Z,18Z,21Z)-3-Oxotetracosahexaenoyl-CoA => (4Z,7Z,10Z,13Z,16Z,19Z)-Docosahexaenoyl-CoA. (4Z,7Z,10Z,13Z,16Z,19Z)-Docosahexaenoyl-CoA + Acetyl-CoA <=> CoA + (6Z,9Z,12Z,15Z,18Z,21Z)-3-Oxotetracosahexaenoyl-CoA (R07937, EC 2.3.1.16, 2.3.1.176). Catalysed by acetyl-CoA acyltransferase 1: SMAC4_07268, SMAC4_03278, SMAC4_03432, SMAC_03278, SMAC_03432, SMAC_07268; sterol carrier protein 2: SMAC4_08249 (10802580), SMAC_08249.
  (6Z,9Z,12Z,15Z,18Z)-3-Oxotetracosapentaenoyl-CoA => (4Z,7Z,10Z,13Z,16Z)-Docosapentaenoyl-CoA. (4Z,7Z,10Z,13Z,16Z)-Docosapentaenoyl-CoA + Acetyl-CoA <=> CoA + (6Z,9Z,12Z,15Z,18Z)-3-Oxotetracosapentaenoyl-CoA (R07953, EC 2.3.1.16, 2.3.1.176). Catalysed by acetyl-CoA acyltransferase 1: SMAC4_07268, SMAC4_03278, SMAC4_03432, SMAC_03278, SMAC_03432, SMAC_07268; sterol carrier protein 2: SMAC4_08249, SMAC_08249.
  Hexadecanoic acid => Palmitoyl-CoA. ATP + Hexadecanoic acid + CoA <=> AMP + Palmitoyl-CoA + Diphosphate (R01280, EC 6.2.1.3). Catalysed by long-chain-fatty-acid---CoA ligase: SMAC4_06345 (10803313), SMAC4_01764 (10806206), SMAC4_02381 (10808272), SMAC_01764, SMAC_02381, SMAC_06345.
  Hexadecanoyl-[acp] => 3-Oxostearoyl-[acp]. Hexadecanoyl-[acp] + Malonyl-[acyl-carrier protein] <=> 3-Oxostearoyl-[acp] + Acyl-carrier protein + CO2 (R07762, EC 2.3.1.179, 2.3.1.199). Catalysed by 3-oxoacyl-[acyl-carrier-protein] synthase II: SMAC4_00143, SMAC_00143; fatty acid elongase 3: SMAC4_06641 (10803552), SMAC_06641.
  3-Oxostearoyl-[acp] => (3R)-3-Hydroxyoctadecanoyl-[acyl-carrier protein]. 3-Oxostearoyl-[acp] + NADPH + H+ <=> (3R)-3-Hydroxyoctadecanoyl-[acyl-carrier protein] + NADP+ (R07763, EC 1.1.1.100). Catalysed by 3-oxoacyl-[acyl-carrier protein] reductase: SMAC4_05880, SMAC4_08576, SMAC4_08180, teh, SMAC_08180, SMAC_08576.
  Hexadecanoyl-[acp] => Palmitoyl-CoA. Hexadecanoyl-[acp] + CoA <=> Palmitoyl-CoA + Acyl-carrier protein (R10700, EC 2.3.1.86). Catalysed by fatty acid synthase subunit beta, fungi type: SMAC4_00840, SMAC_00840.
  Palmitoyl-CoA => Hexadecanoic acid. Palmitoyl-CoA + H2O <=> CoA + Hexadecanoic acid (R01274, EC 3.1.2.22). Catalysed by palmitoyl-protein thioesterase: SMAC4_06304 (10803255), SMAC_06304.
  Palmitoyl-CoA => 3-Oxostearoyl-CoA. Malonyl-CoA + Palmitoyl-CoA <=> 3-Oxostearoyl-CoA + CoA + CO2 (R07758, EC 2.3.1.199). Catalysed by fatty acid elongase 3: SMAC4_06641, SMAC_06641.
  3-Oxostearoyl-CoA => 3-Hydroxyoctadecanoyl-CoA. 3-Oxostearoyl-CoA + NADPH + H+ <=> 3-Hydroxyoctadecanoyl-CoA + NADP+ (R07759, EC 1.1.1.330). Catalysed by 17beta-estradiol 17-dehydrogenase / very-long-chain 3-oxoacyl-CoA reductase: SMAC4_01146 (10807759), SMAC_01146.
  3-Hydroxyoctadecanoyl-CoA => (2E)-Octadecenoyl-CoA. 3-Hydroxyoctadecanoyl-CoA <=> (2E)-Octadecenoyl-CoA + H2O (R07760, EC 4.2.1.134). Catalysed by very-long-chain (3R)-3-hydroxyacyl-CoA dehydratase: SMAC4_01940 (10806377), SMAC_01940.
  (2E)-Octadecenoyl-CoA => Stearoyl-CoA. (2E)-Octadecenoyl-CoA + NADPH + H+ <=> Stearoyl-CoA + NADP+ (R07761, EC 1.3.1.93). Catalysed by very-long-chain enoyl-CoA reductase: SMAC4_04071 (10804038), SMAC_04071.
  Links Stearoyl-CoA and Oleoyl-CoA. Stearoyl-CoA + 2 Ferrocytochrome b5 + Oxygen + 2 H+ <=> Oleoyl-CoA + 2 Ferricytochrome b5 + 2 H2O (R02222, EC 1.14.19.1). Catalysed by stearoyl-CoA desaturase (Delta-9 desaturase): SMAC4_01733 (10806176), SMAC_01733.
  Links Oleoyl-CoA and Linoleoyl-CoA. Oleoyl-CoA + 2 Ferrocytochrome b5 + Oxygen + 2 H+ <=> Linoleoyl-CoA + 2 Ferricytochrome b5 + 2 H2O (R11043, EC 1.14.19.6). Catalysed by omega-6 fatty acid desaturase / acyl-lipid omega-6 desaturase (Delta-12 desaturase): SMAC4_03650 (10808924), SMAC_03650.
  Linoleoyl-CoA => (9Z,12Z,15Z)-Octadecatrienoyl-CoA. Linoleoyl-CoA + 2 Ferrocytochrome b5 + Oxygen + 2 H+ <=> (9Z,12Z,15Z)-Octadecatrienoyl-CoA + 2 Ferricytochrome b5 + 2 H2O (R12205, EC 1.14.19.-). Catalysed by bifunctional Delta-12/omega-3 fatty acid desaturase: SMAC4_07882 (10802522), SMAC_07882.
  Malonate => Malonyl-CoA. ATP + Malonate + CoA <=> AMP + Diphosphate + Malonyl-CoA (R12300, EC 6.2.1.76, 6.2.1.-). Catalysed by malonyl-CoA/methylmalonyl-CoA synthetase: SMAC4_05001 (10810539), SMAC_05001.

[Modules complete in this genome]
  beta-Oxidation, acyl-CoA synthesis (M00086)
  Fatty acid elongation in endoplasmic reticulum (M00415)
  Fatty acid biosynthesis, initiation (M00082)
  Fatty acid biosynthesis, elongation (M00083)

[Related pathways]
  Citrate cycle (TCA cycle)
